Pathway: 2-Oxocarboxylic acid metabolism - Listeria monocytogenes 08-5578 (serotype 1/2a)
KEGG pathway lmn01210
Organism: Listeria monocytogenes 08-5578 (serotype 1/2a) (Prokaryotes > Bacteria > Bacilli > Listeria)
The steps and any description are KEGG's general ones. This genome's genes are matched to them by orthology.
Class: Pathway map

Valine/isoleucine biosynthesis, pyruvate => valine / 2-oxobutanoate => isoleucine (module M00019, complete in this genome):
Step 1: Pyruvate => (S)-2-Acetolactate. (S)-2-Acetolactate + CO2 <=> 2 Pyruvate (R00226, EC 2.2.1.6). Catalysed by acetolactate synthase I/II/III large subunit: ilvB (LM5578_2185), alsS (LM5578_2208); acetolactate synthase I/III small subunit: ilvN (LM5578_2186).
Step 2: (S)-2-Acetolactate <=> 3-Hydroxy-3-methyl-2-oxobutanoic acid (R05071, EC 1.1.1.86). Catalysed by ketol-acid reductoisomerase: ilvC (LM5578_2188).
Step 3: 3-Hydroxy-3-methyl-2-oxobutanoic acid => (R)-2,3-Dihydroxy-3-methylbutanoate. (R)-2,3-Dihydroxy-3-methylbutanoate + NADP+ <=> 3-Hydroxy-3-methyl-2-oxobutanoic acid + NADPH + H+ (R04440, EC 1.1.1.86). Catalysed by ketol-acid reductoisomerase: ilvC.
  Alternative to steps 2-3: (S)-2-Acetolactate => (R)-2,3-Dihydroxy-3-methylbutanoate. (R)-2,3-Dihydroxy-3-methylbutanoate + NADP+ <=> (S)-2-Acetolactate + NADPH + H+ (R04439, EC 1.1.1.86). Catalysed by ketol-acid reductoisomerase: ilvC.
Step 4: (R)-2,3-Dihydroxy-3-methylbutanoate => 3-Methyl-2-oxobutanoic acid. (R)-2,3-Dihydroxy-3-methylbutanoate <=> 3-Methyl-2-oxobutanoic acid + H2O (R04441, EC 4.2.1.9). Catalysed by dihydroxy-acid dehydratase: ilvD (LM5578_2184).
Step 5: 3-Methyl-2-oxobutanoic acid <=> L-Valine. L-Valine + 2-Oxoglutarate <=> 3-Methyl-2-oxobutanoic acid + L-Glutamate (R01214, EC 2.6.1.42). Catalysed by branched-chain amino acid aminotransferase: LM5578_1060.
Step 6: New starting compound: 2-Oxobutanoate => (S)-2-Aceto-2-hydroxybutanoate. Pyruvate + 2-Oxobutanoate <=> (S)-2-Aceto-2-hydroxybutanoate + CO2 (R08648, EC 2.2.1.6). Catalysed by acetolactate synthase I/II/III large subunit: ilvB, alsS; acetolactate synthase I/III small subunit: ilvN.
Step 7: (S)-2-Aceto-2-hydroxybutanoate <=> (R)-3-Hydroxy-3-methyl-2-oxopentanoate (R05069, EC 1.1.1.86). Catalysed by ketol-acid reductoisomerase: ilvC.
Step 8: (R)-3-Hydroxy-3-methyl-2-oxopentanoate => (R)-2,3-Dihydroxy-3-methylpentanoate. (R)-2,3-Dihydroxy-3-methylpentanoate + NADP+ <=> (R)-3-Hydroxy-3-methyl-2-oxopentanoate + NADPH + H+ (R05068, EC 1.1.1.86). Catalysed by ketol-acid reductoisomerase: ilvC.
Step 9: (R)-2,3-Dihydroxy-3-methylpentanoate => (S)-3-Methyl-2-oxopentanoic acid. (R)-2,3-Dihydroxy-3-methylpentanoate <=> (S)-3-Methyl-2-oxopentanoic acid + H2O (R05070, EC 4.2.1.9). Catalysed by dihydroxy-acid dehydratase: ilvD.
Step 10: (S)-3-Methyl-2-oxopentanoic acid <=> L-Isoleucine. L-Isoleucine + 2-Oxoglutarate <=> (S)-3-Methyl-2-oxopentanoic acid + L-Glutamate (R02199, EC 2.6.1.42). Catalysed by branched-chain amino acid aminotransferase: LM5578_1060.

Citrate cycle, first carbon oxidation, oxaloacetate => 2-oxoglutarate (module M00010, complete in this genome):
Step 1: Oxaloacetate + Acetyl-CoA => Citrate. Citrate + CoA <=> Acetyl-CoA + H2O + Oxaloacetate (R00351, EC 2.3.3.1, 2.3.3.5). Catalysed by citrate synthase: citZ (LM5578_1713).
Step 2: Citrate => Isocitrate. Citrate <=> cis-Aconitate + H2O (R01325, EC 4.2.1.3). Catalysed by aconitate hydratase: citB (LM5578_1788). Then: Isocitrate <=> cis-Aconitate + H2O (R01900, EC 4.2.1.3). Catalysed by aconitate hydratase: citB. Alternatively: Citrate <=> Isocitrate (R01324, EC 4.2.1.3). Catalysed by aconitate hydratase: citB.
Step 3: Isocitrate => 2-Oxoglutarate. Isocitrate + NADP+ <=> Oxalosuccinate + NADPH + H+ (R01899, EC 1.1.1.42). Catalysed by isocitrate dehydrogenase: citC (LM5578_1712). Then: Oxalosuccinate <=> 2-Oxoglutarate + CO2 (R00268, EC 1.1.1.42). Catalysed by isocitrate dehydrogenase: citC. Alternatively: Isocitrate + NADP+ <=> 2-Oxoglutarate + CO2 + NADPH + H+ (R00267, EC 1.1.1.42). Catalysed by isocitrate dehydrogenase: citC.

Ornithine biosynthesis, glutamate => ornithine (module M00028, complete in this genome):
Step 1: L-Glutamate => N-Acetyl-L-glutamate. Acetyl-CoA + L-Glutamate <=> CoA + N-Acetyl-L-glutamate (R00259, EC 2.3.1.1). Catalysed by glutamate N-acetyltransferase / amino-acid N-acetyltransferase: argJ (LM5578_1737).
Step 2: N-Acetyl-L-glutamate => N-Acetyl-L-glutamate 5-phosphate. ATP + N-Acetyl-L-glutamate <=> ADP + N-Acetyl-L-glutamate 5-phosphate (R02649, EC 2.7.2.8). Catalysed by acetylglutamate kinase: argB (LM5578_1736).
Step 3: N-Acetyl-L-glutamate 5-phosphate => N-Acetyl-L-glutamate 5-semialdehyde. N-Acetyl-L-glutamate 5-semialdehyde + Orthophosphate + NADP+ <=> N-Acetyl-L-glutamate 5-phosphate + NADPH + H+ (R03443, EC 1.2.1.38). Catalysed by N-acetyl-gamma-glutamyl-phosphate reductase: argC (LM5578_1738).
Step 4: N-Acetyl-L-glutamate 5-semialdehyde => N-Acetylornithine. N-Acetylornithine + 2-Oxoglutarate <=> N-Acetyl-L-glutamate 5-semialdehyde + L-Glutamate (R02283, EC 2.6.1.11). Catalysed by acetylornithine/N-succinyldiaminopimelate aminotransferase: argD (LM5578_1735).
Step 5: N-Acetylornithine => L-Ornithine. N-Acetylornithine + L-Glutamate <=> L-Ornithine + N-Acetyl-L-glutamate (R02282, EC 2.3.1.35). Catalysed by glutamate N-acetyltransferase / amino-acid N-acetyltransferase: argJ.

Leucine biosynthesis, 2-oxoisovalerate => 2-oxoisocaproate (module M00432, complete in this genome):
Step 1: 3-Methyl-2-oxobutanoic acid + Acetyl-CoA => alpha-Isopropylmalate. alpha-Isopropylmalate + CoA <=> Acetyl-CoA + 3-Methyl-2-oxobutanoic acid + H2O (R01213, EC 2.3.3.13). Catalysed by 2-isopropylmalate synthase: leuA (LM5578_2189).
Step 2: alpha-Isopropylmalate => (2R,3S)-3-Isopropylmalate. alpha-Isopropylmalate <=> 2-Isopropylmaleate + H2O (R03968, EC 4.2.1.33). Catalysed by 3-isopropylmalate/(R)-2-methylmalate dehydratase large subunit: leuC (LM5578_2191); 3-isopropylmalate/(R)-2-methylmalate dehydratase small subunit: leuD (LM5578_2192). Then: (2R,3S)-3-Isopropylmalate <=> 2-Isopropylmaleate + H2O (R04001, EC 4.2.1.33). Catalysed by 3-isopropylmalate/(R)-2-methylmalate dehydratase large subunit: leuC; 3-isopropylmalate/(R)-2-methylmalate dehydratase small subunit: leuD.
Step 3: (2R,3S)-3-Isopropylmalate => 4-Methyl-2-oxopentanoate. (2R,3S)-3-Isopropylmalate + NAD+ <=> (2S)-2-Isopropyl-3-oxosuccinate + NADH + H+ (R04426, EC 1.1.1.85). Catalysed by 3-isopropylmalate dehydrogenase: leuB (LM5578_2190). Then: 4-Methyl-2-oxopentanoate + CO2 <=> (2S)-2-Isopropyl-3-oxosuccinate (R01652). Non-enzymatic.

Pyruvate oxidation, pyruvate => acetyl-CoA (module M00307, complete in this genome):
Step 1: Pyruvate + Thiamin diphosphate => 2-(alpha-Hydroxyethyl)thiamine diphosphate. Pyruvate + Thiamin diphosphate <=> 2-(alpha-Hydroxyethyl)thiamine diphosphate + CO2 (R00014, EC 1.2.4.1, 2.2.1.6). Catalysed by pyruvate dehydrogenase E1 component subunit alpha: pdhA (LM5578_1135); pyruvate dehydrogenase E1 component subunit beta: pdhB (LM5578_1136); acetolactate synthase I/II/III large subunit: ilvB, alsS; acetolactate synthase I/III small subunit: ilvN.
Step 2: 2-(alpha-Hydroxyethyl)thiamine diphosphate + Enzyme N6-(lipoyl)lysine <=> [Dihydrolipoyllysine-residue acetyltransferase] S-acetyldihydrolipoyllysine + Thiamin diphosphate (R03270, EC 1.2.4.1). Catalysed by pyruvate dehydrogenase E1 component subunit alpha: pdhA; pyruvate dehydrogenase E1 component subunit beta: pdhB.
Step 3: [Dihydrolipoyllysine-residue acetyltransferase] S-acetyldihydrolipoyllysine => Acetyl-CoA + Enzyme N6-(dihydrolipoyl)lysine. Acetyl-CoA + Enzyme N6-(dihydrolipoyl)lysine <=> CoA + [Dihydrolipoyllysine-residue acetyltransferase] S-acetyldihydrolipoyllysine (R02569, EC 2.3.1.12). Catalysed by pyruvate dehydrogenase E2 component (dihydrolipoyllysine-residue acetyltransferase): pdhC (LM5578_1137).
  Alternative to steps 1-3: Pyruvate => Acetyl-CoA. Pyruvate + CoA + NAD+ <=> Acetyl-CoA + CO2 + NADH + H+ (R00209, EC 1.2.1.104). Catalysed by pyruvate dehydrogenase E1 component subunit alpha: pdhA; pyruvate dehydrogenase E1 component subunit beta: pdhB; dihydrolipoyl dehydrogenase: pdhD (LM5578_1138), LM5578_1511; pyruvate dehydrogenase E2 component (dihydrolipoyllysine-residue acetyltransferase): pdhC. Alternatively: 2 Reduced ferredoxin + Acetyl-CoA + CO2 + 2 H+ <=> 2 Oxidized ferredoxin + Pyruvate + CoA (R01196, EC 1.2.7.1). Catalysed by pyruvate-ferredoxin/flavodoxin oxidoreductase: nifJ (LM5578_0908). Alternatively: Pyruvate + CoA + Oxidized flavodoxin <=> Acetyl-CoA + CO2 + Reduced flavodoxin (R10866, EC 1.2.8.1). Catalysed by pyruvate-ferredoxin/flavodoxin oxidoreductase: nifJ.
Step 4: Enzyme N6-(dihydrolipoyl)lysine => Enzyme N6-(lipoyl)lysine. Enzyme N6-(dihydrolipoyl)lysine + NAD+ <=> Enzyme N6-(lipoyl)lysine + NADH + H+ (R07618, EC 1.8.1.4). Catalysed by dihydrolipoyl dehydrogenase: pdhD, LM5578_1511.

Isoleucine biosynthesis, pyruvate => 2-oxobutanoate (module M00535, partly present):
Step 1: Pyruvate => (R)-2-Methylmalate. Reaction R07399. No gene is listed for this step.
Step 2: (R)-2-Methylmalate => 2-Methylmaleate. (R)-2-Methylmalate <=> 2-Methylmaleate + H2O (R03896, EC 4.2.1.35). Catalysed by 3-isopropylmalate/(R)-2-methylmalate dehydratase large subunit: leuC; 3-isopropylmalate/(R)-2-methylmalate dehydratase small subunit: leuD.
Step 3: 2-Methylmaleate => D-erythro-3-Methylmalate. 2-Methylmaleate + H2O <=> D-erythro-3-Methylmalate (R03898, EC 4.2.1.35). Catalysed by 3-isopropylmalate/(R)-2-methylmalate dehydratase large subunit: leuC; 3-isopropylmalate/(R)-2-methylmalate dehydratase small subunit: leuD.
Step 4: D-erythro-3-Methylmalate => 2-Oxobutanoate. 2-Oxobutanoate + CO2 + NADH + H+ <=> D-erythro-3-Methylmalate + NAD+ (R00994, EC 1.1.1.85). Catalysed by 3-isopropylmalate dehydrogenase: leuB.

Further reactions:
  L-Aspartate => 4-Phospho-L-aspartate. ATP + L-Aspartate <=> ADP + 4-Phospho-L-aspartate (R00480, EC 2.7.2.4). Catalysed by aspartate kinase: LM5578_1308, LM5578_1577, LM5578_2573.
  4-Phospho-L-aspartate => L-Aspartate 4-semialdehyde. L-Aspartate 4-semialdehyde + Orthophosphate + NADP+ <=> 4-Phospho-L-aspartate + NADPH + H+ (R02291, EC 1.2.1.11). Catalysed by aspartate-semialdehyde dehydrogenase: LM5578_1578.
  Links 2-Oxoglutarate + L-Phenylalanine and L-Glutamate + Phenylpyruvate. L-Phenylalanine + 2-Oxoglutarate <=> Phenylpyruvate + L-Glutamate (R00694, EC 2.6.1.1). Catalysed by aspartate aminotransferase: aspB (LM5578_2098).
  Links 2-Oxoglutarate + L-Tyrosine and L-Glutamate + 3-(4-Hydroxyphenyl)pyruvate. L-Tyrosine + 2-Oxoglutarate <=> 3-(4-Hydroxyphenyl)pyruvate + L-Glutamate (R00734, EC 2.6.1.1). Catalysed by aspartate aminotransferase: aspB.
  2-Oxoglutarate => Succinyl-CoA. 2-Oxoglutarate + CoA + NAD+ <=> Succinyl-CoA + CO2 + NADH + H+ (R08549, EC 1.2.1.105). Catalysed by dihydrolipoyl dehydrogenase: pdhD, LM5578_1511.
  2-Oxoadipate => Glutaryl-CoA. 2-Oxoadipate + CoA + NAD+ <=> Glutaryl-CoA + CO2 + NADH + H+ (R01933, EC 1.2.1.-). Catalysed by dihydrolipoyl dehydrogenase: pdhD, LM5578_1511.
  (S)-2-Acetolactate => (R)-Acetoin. (S)-2-Acetolactate <=> (R)-Acetoin + CO2 (R02948, EC 4.1.1.5). Catalysed by acetolactate decarboxylase: LM5578_2194.
  3-Methyl-2-oxobutanoic acid => 2-Methylpropanoyl-CoA. 3-Methyl-2-oxobutanoic acid + CoA + NAD+ <=> 2-Methylpropanoyl-CoA + CO2 + NADH + H+ (R01210, EC 1.2.1.25). Catalysed by 2-oxoisovalerate dehydrogenase E1 component subunit alpha: LM5578_1512; 2-oxoisovalerate dehydrogenase E1 component subunit beta: LM5578_1513; dihydrolipoyl dehydrogenase: pdhD, LM5578_1511; 2-oxoisovalerate dehydrogenase E2 component (dihydrolipoyl transacylase): LM5578_1514.
  2-Oxobutanoate <=> (S)-2-Aminobutanoate. (S)-2-Aminobutanoate + 2-Oxoglutarate <=> 2-Oxobutanoate + L-Glutamate (R10991, EC 2.6.1.42). Catalysed by branched-chain amino acid aminotransferase: LM5578_1060.
  (S)-3-Methyl-2-oxopentanoic acid => (S)-2-Methylbutanoyl-CoA. (S)-3-Methyl-2-oxopentanoic acid + CoA + NAD+ <=> (S)-2-Methylbutanoyl-CoA + CO2 + NADH + H+ (R03171, EC 1.2.1.25). Catalysed by 2-oxoisovalerate dehydrogenase E1 component subunit alpha: LM5578_1512; 2-oxoisovalerate dehydrogenase E1 component subunit beta: LM5578_1513; dihydrolipoyl dehydrogenase: pdhD, LM5578_1511; 2-oxoisovalerate dehydrogenase E2 component (dihydrolipoyl transacylase): LM5578_1514.
  Oxaloacetate <=> L-Aspartate. L-Aspartate + 2-Oxoglutarate <=> Oxaloacetate + L-Glutamate (R00355, EC 2.6.1.1). Catalysed by aspartate aminotransferase: aspB.
  alpha-Isopropylmalate => (2R,3S)-3-Isopropylmalate. (2R,3S)-3-Isopropylmalate <=> alpha-Isopropylmalate (R10170, EC 4.2.1.33). Catalysed by 3-isopropylmalate/(R)-2-methylmalate dehydratase large subunit: leuC; 3-isopropylmalate/(R)-2-methylmalate dehydratase small subunit: leuD.
  (2R,3S)-3-Isopropylmalate => 4-Methyl-2-oxopentanoate. (2R,3S)-3-Isopropylmalate + NAD+ <=> 4-Methyl-2-oxopentanoate + CO2 + NADH + H+ (R10052, EC 1.1.1.85). Catalysed by 3-isopropylmalate dehydrogenase: leuB.
  4-Methyl-2-oxopentanoate <=> L-Leucine. L-Leucine + 2-Oxoglutarate <=> 4-Methyl-2-oxopentanoate + L-Glutamate (R01090, EC 2.6.1.42). Catalysed by branched-chain amino acid aminotransferase: LM5578_1060.
  4-Methyl-2-oxopentanoate => 3-Methylbutanoyl-CoA. 4-Methyl-2-oxopentanoate + CoA + NAD+ <=> 3-Methylbutanoyl-CoA + CO2 + NADH + H+ (R01651, EC 1.2.1.25). Catalysed by 2-oxoisovalerate dehydrogenase E1 component subunit alpha: LM5578_1512; 2-oxoisovalerate dehydrogenase E1 component subunit beta: LM5578_1513; dihydrolipoyl dehydrogenase: pdhD, LM5578_1511; 2-oxoisovalerate dehydrogenase E2 component (dihydrolipoyl transacylase): LM5578_1514.
  2-(2'-Methylthio)ethylmalic acid <=> 3-(2'-Methylthio)ethylmalic acid (R08620, EC 4.2.1.170). Catalysed by 3-isopropylmalate/(R)-2-methylmalate dehydratase large subunit: leuC.
  Links 2-Oxo-5-methylthiopentanoic acid and Homomethionine. 2-Oxo-5-methylthiopentanoic acid + L-Amino acid <=> Homomethionine + 2-Oxo acid (R08622, EC 2.6.1.-). Catalysed by branched-chain amino acid aminotransferase: LM5578_1060.
  2-(3'-Methylthio)propylmalic acid <=> 3-(3'-Methylthio)propylmalic acid (R08624, EC 4.2.1.170). Catalysed by 3-isopropylmalate/(R)-2-methylmalate dehydratase large subunit: leuC.
  Links 2-Oxo-6-methylthiohexanoic acid and Dihomomethionine. 2-Oxo-6-methylthiohexanoic acid + L-Amino acid <=> Dihomomethionine + 2-Oxo acid (R08626, EC 2.6.1.-). Catalysed by branched-chain amino acid aminotransferase: LM5578_1060.
  2-(4'-Methylthio)butylmalic acid <=> 3-(4'-Methylthio)butylmalic acid (R08628, EC 4.2.1.170). Catalysed by 3-isopropylmalate/(R)-2-methylmalate dehydratase large subunit: leuC.
  2-(5'-Methylthio)pentylmalic acid <=> 3-(5'-Methylthio)pentylmalic acid (R08634, EC 4.2.1.170). Catalysed by 3-isopropylmalate/(R)-2-methylmalate dehydratase large subunit: leuC.
  2-(6'-Methylthio)hexylmalic acid <=> 3-(6'-Methylthio)hexylmalic acid (R08641, EC 4.2.1.170). Catalysed by 3-isopropylmalate/(R)-2-methylmalate dehydratase large subunit: leuC.
  2-(7'-Methylthio)heptylmalic acid <=> 3-(7'-Methylthio)heptylmalic acid (R08645, EC 4.2.1.170). Catalysed by 3-isopropylmalate/(R)-2-methylmalate dehydratase large subunit: leuC.

Modules complete in this genome:
  Valine/isoleucine biosynthesis, pyruvate => valine / 2-oxobutanoate => isoleucine (M00019)
  Ornithine biosynthesis, glutamate => ornithine (M00028)
  Citrate cycle, first carbon oxidation, oxaloacetate => 2-oxoglutarate (M00010)
  Leucine biosynthesis, 2-oxoisovalerate => 2-oxoisocaproate (M00432)
  Pyruvate oxidation, pyruvate => acetyl-CoA (M00307)
